Pathway: Tyrosine metabolism - Mycobacterium sp. KMS
KEGG pathway mkm00350
Organism: Mycobacterium sp. KMS (Prokaryotes > Bacteria > Actinomycetota > Mycobacterium)
The steps and any description are KEGG's general ones. This genome's genes are matched to them by orthology.
Class: Metabolism > Amino acid metabolism

[Homoprotocatechuate degradation, homoprotocatechuate => 2-oxohept-3-enedioate (module M00533, partly present)]
1) 3,4-Dihydroxyphenylacetate <=> 2-Hydroxy-5-carboxymethylmuconate semialdehyde. Reaction R03303. No gene is listed for this step.
2) 2-Hydroxy-5-carboxymethylmuconate semialdehyde <=> 5-Carboxymethyl-2-hydroxymuconate. 2-Hydroxy-5-carboxymethylmuconate semialdehyde + NAD+ + H2O <=> 5-Carboxymethyl-2-hydroxymuconate + NADH + H+ (R04418, EC 1.2.1.60). Catalysed by 5-carboxymethyl-2-hydroxymuconic-semialdehyde dehydrogenase: Mkms_2657.
3) 5-Carboxymethyl-2-hydroxymuconate => 5-Carboxy-2-oxohept-3-enedioate. Reaction R04379. No gene is listed for this step.
4) 5-Carboxy-2-oxohept-3-enedioate => 2-Hydroxyhepta-2,4-dienedioate. 5-Carboxy-2-oxohept-3-enedioate <=> 2-Hydroxyhepta-2,4-dienedioate + CO2 (R04380, EC 4.1.1.68). Catalysed by 5-oxopent-3-ene-1,2,5-tricarboxylate decarboxylase / 2-hydroxyhepta-2,4-diene-1,7-dioate isomerase: Mkms_2650.
5) 2-Hydroxyhepta-2,4-dienedioate <=> 2-Oxohept-3-enedioate. 2-Oxohept-3-enedioate <=> 2-Hydroxyhepta-2,4-dienedioate (R04134, EC 5.3.3.-). Catalysed by 5-oxopent-3-ene-1,2,5-tricarboxylate decarboxylase / 2-hydroxyhepta-2,4-diene-1,7-dioate isomerase: Mkms_2650.

[Further reactions]
  L-Tyrosine <=> 3-(4-Hydroxyphenyl)pyruvate. L-Tyrosine + 2-Oxoglutarate <=> 3-(4-Hydroxyphenyl)pyruvate + L-Glutamate (R00734, EC 2.6.1.9). Catalysed by histidinol-phosphate aminotransferase: Mkms_2979, Mkms_3121, Mkms_3407, Mkms_5070.
  Homogentisate => 4-Maleylacetoacetate. Homogentisate + Oxygen <=> 4-Maleylacetoacetate (R02519, EC 1.13.11.5). Catalysed by homogentisate 1,2-dioxygenase: Mkms_1615.
  Tyramine => 4-Hydroxyphenylacetaldehyde. Tyramine + H2O + Oxygen <=> 4-Hydroxyphenylacetaldehyde + Ammonia + Hydrogen peroxide (R02382, EC 1.4.3.21, 1.4.3.4). Catalysed by monoamine oxidase: Mkms_1580; primary-amine oxidase: Mkms_2046.
  4-Hydroxyphenylacetate => 3,4-Dihydroxyphenylacetate. 4-Hydroxyphenylacetate + Oxygen + NADH + H+ <=> 3,4-Dihydroxyphenylacetate + NAD+ + H2O (R02698, EC 1.14.14.9). Catalysed by 4-hydroxyphenylacetate 3-monooxygenase: Mkms_2661; 4-hydroxyphenylacetate 3-monooxygenase: Mkms_2649.
  2,4-Dihydroxyhept-2-enedioate => Succinate semialdehyde. Succinate semialdehyde + Pyruvate <=> 2,4-Dihydroxyhept-2-enedioate (R01647, EC 4.1.2.52). Catalysed by 4-hydroxy-2-oxoheptanedioate aldolase: Mkms_2068.
  Succinate semialdehyde => Succinate. Succinate semialdehyde + NAD+ + H2O <=> Succinate + NADH + H+ (R00713, EC 1.2.1.16). Catalysed by succinate-semialdehyde dehydrogenase / glutarate-semialdehyde dehydrogenase: Mkms_4419.
  Succinate semialdehyde => Succinate. Succinate semialdehyde + NADP+ + H2O <=> Succinate + NADPH + H+ (R00714, EC 1.2.1.16, 1.2.1.79). Catalysed by succinate-semialdehyde dehydrogenase / glutarate-semialdehyde dehydrogenase: Mkms_4419.
  Dopamine => 3,4-Dihydroxyphenylacetaldehyde. Dopamine + H2O + Oxygen <=> 3,4-Dihydroxyphenylacetaldehyde + Ammonia + Hydrogen peroxide (R04300, EC 1.4.3.21, 1.4.3.4). Catalysed by monoamine oxidase: Mkms_1580; primary-amine oxidase: Mkms_2046.
  3-Methoxytyramine => 3-Methoxy-4-hydroxyphenylacetaldehyde. 3-Methoxytyramine + H2O + Oxygen <=> 3-Methoxy-4-hydroxyphenylacetaldehyde + Hydrogen peroxide + Ammonia (R04890, EC 1.4.3.4). Catalysed by monoamine oxidase: Mkms_1580.
  L-Noradrenaline => 3,4-Dihydroxymandelaldehyde. L-Noradrenaline + H2O + Oxygen <=> 3,4-Dihydroxymandelaldehyde + Ammonia + Hydrogen peroxide (R02532, EC 1.4.3.4). Catalysed by monoamine oxidase: Mkms_1580.
  L-Normetanephrine => 3-Methoxy-4-hydroxyphenylglycolaldehyde. L-Normetanephrine + H2O + Oxygen <=> 3-Methoxy-4-hydroxyphenylglycolaldehyde + Ammonia + Hydrogen peroxide (R04893, EC 1.4.3.4). Catalysed by monoamine oxidase: Mkms_1580.
  L-Adrenaline => 3,4-Dihydroxymandelaldehyde. L-Adrenaline + H2O + Oxygen <=> 3,4-Dihydroxymandelaldehyde + Methylamine + Hydrogen peroxide (R02919, EC 1.4.3.4). Catalysed by monoamine oxidase: Mkms_1580.
  L-Metanephrine => 3-Methoxy-4-hydroxyphenylglycolaldehyde. L-Metanephrine + H2O + Oxygen <=> 3-Methoxy-4-hydroxyphenylglycolaldehyde + Hydrogen peroxide + Methylamine (R04894, EC 1.4.3.4). Catalysed by monoamine oxidase: Mkms_1580.
  3-Hydroxyphenylacetate => 3,4-Dihydroxyphenylacetate. 3-Hydroxyphenylacetate + Oxygen + NADH + H+ <=> 3,4-Dihydroxyphenylacetate + NAD+ + H2O (R03299, EC 1.14.14.9). Catalysed by 4-hydroxyphenylacetate 3-monooxygenase: Mkms_2661.
  3,4-Dihydroxyphenylethyleneglycol <=> 3,4-Dihydroxymandelaldehyde. 3,4-Dihydroxyphenylethyleneglycol + NAD+ <=> 3,4-Dihydroxymandelaldehyde + NADH + H+ (R04880, EC 1.1.1.1). Catalysed by S-(hydroxymethyl)glutathione dehydrogenase / alcohol dehydrogenase: Mkms_0146, Mkms_4673; acetaldehyde dehydrogenase / alcohol dehydrogenase: Mkms_0206; alcohol dehydrogenase, propanol-preferring: Mkms_1113, Mkms_1759, Mkms_3468.
